De Novo Triacylglycerol Biosynthesis TG(14:1(9Z)/18:1(9Z)/16:1(9Z)) (SMP0154232, PW155901)

Organism: Bos taurus
Category: Metabolite Pathway / Metabolic
Propagated by homology from SMP0020840

Description
A triglyceride (TG, triacylglycerol, TAG, or triacylglyceride) is an ester derived from glycerol and three fatty acids. Triglycerides are the main constituents of body fat in humans and other animals, as well as vegetable fat. They are also present in the blood to enable the bidirectional transference of adipose fat and blood glucose from the liver, and are a major component of human skin oils. (Wikipedia) De novo biosynthesis of triglycerides is also known as the phosphatidic acid pathway, and it is mainly associated with the liver and adipose tissue. All membrane-localized enzymes are coloured dark green in the image. First, dihydroxyacetone phosphate (or glycerone phosphate) from glycolysis is used by the cytosolic enzyme glycerol-3-phosphate dehydrogenase [NAD(+)] to synthesize sn-glycerol 3-phosphate. Second, the mitochondrial outer membrane enzyme glycerol-3-phosphate acyltransferase esterifies an acyl-group to the sn-1 position of sn-glycerol 3-phosphate to form 1-acyl-sn-glycerol 3-phosphate (lysophosphatidic acid or LPA). The next three steps are localized to the endoplasmic reticulum membrane. The enzyme 1-acyl-sn-glycerol-3-phosphate acyltransferase converts LPA into phosphatidic acid (1,2-diacyl-sn-glycerol 3-phosphate) by esterifying an acyl-group to the sn-2 position of the glycerol backbone. Next, magnesium-dependent phosphatidate phosphatase catalyzes the conversion of phosphatidic acid into diacylglycerol. Last, the enzyme diacylglycerol O-acyltransferase synthesizes triacylglycerol from diacylglycerol and a fatty acyl-CoA.

Reactions among these elements
1. Dihydroxyacetone phosphate + NADH => Glycerol 3-phosphate + NAD; enzyme: Glycerol-3-phosphate dehydrogenase [NAD(+)], cytoplasmic (GPD1)
2. Myristoleoyl-CoA + Glycerol 3-phosphate => Coenzyme A + LysoPA(14:1(9Z)/0:0); enzyme: Glycerol-3-phosphate acyltransferase (GNPAT)
3. LysoPA(14:1(9Z)/0:0) + Oleoyl-CoA => Coenzyme A + PA(14:1(9Z)/18:1(9Z)); enzyme: 1-Acyl-sn-glycerol-3-phosphate acyltransferase (AGPAT1)
4. PA(14:1(9Z)/18:1(9Z)) + Water => DG(14:1(9Z)/18:1(9Z)/0:0) + Phosphate; enzyme: Phosphatidate phosphatase
5. DG(14:1(9Z)/18:1(9Z)/0:0) + Palmitoleyl-CoA => TG(14:1(9Z)/18:1(9Z)/16:1(9Z)) + Coenzyme A; enzyme: Diacylglycerol O-acyltransferase

Proteins
Glycerol-3-phosphate dehydrogenase [NAD(+)], cytoplasmic (GPD1, Q5EA88)

Metabolites
Coenzyme A; DG(14:1(9Z)/18:1(9Z)/0:0); Dihydroxyacetone phosphate; Glycerol 3-phosphate; Hydrogen Ion; LysoPA(14:1(9Z)/0:0); Myristoleoyl-CoA; NAD; NADH; Oleoyl-CoA; PA(14:1(9Z)/18:1(9Z)); Palmitoleyl-CoA; Phosphate; TG(14:1(9Z)/18:1(9Z)/16:1(9Z)); Water

References
PMID 16305752, PMID 16276094, PMID 11860120, PMID 19393038, PMID 11827942, PMID 12077321